AGORA2 Escherichia coli TA280: Reactions with no subsystem
Organism: Escherichia coli TA280
36 reactions and 11 genes.

1. ATP synthase (four protons for one ATP), periplasmatic (ATPS4pp)
   ADP [cytosol] + 4 H+ [periplasm] + phosphate [cytosol] → ATP [cytosol] + H2O [cytosol] + 3 H+ [cytosol]

2. cytochrome oxidase bd (ubiquinol-8: 2 protons), periplasmatic (CYTBDpp)
   2 H+ [cytosol] + 0.5 O2 [cytosol] + Ubiquinol-8 [cytosol] → H2O [cytosol] + 2 H+ [periplasm] + Ubiquinone-8 [cytosol]

3. formate dehydrogenase (quinone-8: 2 protons), periplasmatic (FDH2pp)
   Formate [cytosol] + 3 H+ [cytosol] + Ubiquinone-8 [cytosol] → CO2 [cytosol] + 2 H+ [periplasm] + Ubiquinol-8 [cytosol]

4. FMNH2-dependent monooxygenase (FDMO), EC 1.14.14.5
   Reduced FMN + Isethionic acid + O2 → FMN + glycolaldehyde + H2O + H+ + Sulfite  (cytosol)
   Genes: ECNG_RS07150
   MetaNetX MNXR82815

5. FMNH2-dependent monooxygenase (methanesulfonate) (FDMO2), EC 1.14.14.34, 1.14.14.5, 1.14.14.
   Reduced FMN + methanesulfonate + O2 → formaldehyde + FMN + H2O + H+ + Sulfite  (cytosol)
   Genes: ECNG_RS07150
   MetaNetX MNXR82816

6. FMNH2-dependent monooxygenase (ethanesulfonate) (FDMO3)
   ethanesulfonate + Reduced FMN + O2 → Acetaldehyde + FMN + H2O + H+ + Sulfite  (cytosol)
   Genes: ECNG_RS07150
   MetaNetX MNXR82817

7. FMNH2-dependent monooxygenase (butanesulfonate) (FDMO4), EC 1.14.14.5
   butanesulfonate + Reduced FMN + O2 → Butanal + FMN + H2O + H+ + Sulfite  (cytosol)
   Genes: ECNG_RS07150
   MetaNetX MNXR82818

8. FMN-dependent monooxygenase (hexanesulfonate) (FDMO5)
   Reduced FMN + hexanesulfonate + O2 → FMN + H2O + H+ + hexanal + Sulfite  (cytosol)
   Genes: ECNG_RS07150
   MetaNetX MNXR94327

9. FMNH2-dependent monooxygenase (sulfoacetate) (FDMO6)
   Reduced FMN + O2 + sulfoacetate → FMN + glyoxylate + H2O + H+ + Sulfite  (cytosol)
   Genes: ECNG_RS07150
   MetaNetX MNXR82820

10. frdo (FRDO), EC 1.18.1.2
   Reduced ferredoxin + NADP+ → Oxidized ferredoxin + H+ + NADPH  (cytosol)
   Genes: ECNG_RS25160

11. hydrogen:ferredoxin oxidoreductase (HYD4), EC 1.12.7.2
   Reduced ferredoxin → Oxidized ferredoxin + Hydrogen  (cytosol)

12. hydrogenase (ubiquinone-8: 2 protons), periplasmatic (HYD1pp)
   Hydrogen [cytosol] + 2 H+ [cytosol] + Ubiquinone-8 [cytosol] → 2 H+ [periplasm] + Ubiquinol-8 [cytosol]

13. Hydrogenase (menaquinone8: 2 protons), periplasmatic (HYD2pp)
   Hydrogen [cytosol] + 2 H+ [cytosol] + Menaquinone 8 [cytosol] → 2 H+ [periplasm] + Menaquinol 8 [cytosol]

14. Cytochrome oxidase, proton pump (Menaquinol), periplasmatic (CYOmqpp)
   4 H+ [cytosol] + Menaquinol 8 [cytosol] + 0.5 O2 [cytosol] → H2O [cytosol] + 4 H+ [periplasm] + Menaquinone 8 [cytosol]

15. NADH dehydrogenase (menaquinone-8 & 0 protons) (NADH10), EC 1.6.5.3
   H+ + Menaquinone 8 + NADH → Menaquinol 8 + NAD+  (cytosol)
   Genes: ECNG_RS08045
   MetaNetX MNXR83428

16. cytochrome oxidase bd (menaquinol-8: 2 protons), periplasmatic (CYTBD2pp)
   2 H+ [cytosol] + Menaquinol 8 [cytosol] + 0.5 O2 [cytosol] → H2O [cytosol] + 2 H+ [periplasm] + Menaquinone 8 [cytosol]

17. bio1
   0.0079397 10-Formyltetrahydrofolate + 0.0079397 2-Demethylmenaquinone 8 + 0.0079397 5-Methyltetrahydrofolate + 0.0079397 acyl carrier protein + 0.0018061 Peptidoglycan polymer (n subunits) + 0.0079397 Adenosylcobalamin + 0.26756 L-alanine + 0.0079397 S-Adenosyl-L-methionine + 0.1934 L-arginine + 0.14833 L-asparagine + 0.14833 L-aspartate + 41.2914 ATP + 0.0079397 calcium(2+) + 0.0079397 Chloride + 0.0085871 cardiolipin (tetraoctadecanoyl, n-C18:0) + 0.0085871 cardiolipin (14-methyl-hexadecanoyl, anteiso-C17) + 0.0085871 cardiolipin (15-methyl-hexadecanoyl, iso-C17) + 0.0079397 CoA + 0.0079397 Co2+ + 0.025039 core oligosaccharide lipid A + 0.026124 CTP + 0.0079397 Cu2+ + 0.056954 L-cysteine + 0.013195 dATP + 0.013678 dCTP + 0.013678 dGTP + DNA replication + 0.013195 dTTP + 0.0079397 FAD + 0.0079397 Fe2+ + 0.0079397 Fe3+ + 0.261 L-glutamine + 0.261 L-glutamate + 0.40933 Glycine + 0.0079397 Reduced glutathione + 0.042403 GTP + 41.257 H+ + 0.081948 L-histidine + 0.27043 L-isoleucine + 0.0079397 potassium + 0.02504 KDO(2)-lipid IV(A) with laurate + 0.34746 L-leucine + 0.3237 L-lysine + 0.1135 L-methionine + 0.0079397 magnesium + 0.0079397 Mn2+ + 0.0079397 Menaquinone 8 + 0.0079397 NAD+ + 0.0079397 NADP+ + 0.0085871 phosphatidylethanolamine (dioctadecanoyl, n-C18:0) + 0.0085871 Phosphatidylethanolamine (14-methyl-hexadecanoyl, anteiso-C17) + 0.0085871 Phosphatidylethanolamine (15-methyl-hexadecanoyl, iso-C17) + 0.0085871 Phosphatidylglycerol (dioctadecanoyl, n-C18:0) + 0.0085871 Phosphatidylglycerol (14-methyl-hexadecanoyl, anteiso-C17) + 0.0085871 Phosphatidylglycerol (15-methyl-hexadecanoyl, iso-C17) + 0.17619 L-phenylalanine + 0.0079397 Protoheme + 0.16103 L-proline + Protein biosynthesis + 0.0079397 Putrescine + 0.0079397 Pyridoxal 5-phosphate + 0.0079397 Ubiquinone-8 + 0.0079397 Riboflavin + RNA transcription + 0.21675 L-serine + 0.0079397 Siroheme + 0.0079397 sulfate + 0.0079397 Spermidine + 0.0079397 5,6,7,8-Tetrahydrofolate + 0.0079397 Thiamine diphosphate + 0.18684 L-threonine + 0.054496 L-tryptophan + 0.11104 L-tyrosine + 0.0018061 Undecaprenyl diphosphate + 0.028225 UTP + 0.30772 L-valine + 0.0079397 Zinc → 0.0072242 Peptidoglycan polymer (n-1 subunits) + 41.257 ADP + 0.0079397 apoprotein + Produced biomass + 0.0079397 Cobinamide + 0.0079397 5,6-Dimethylbenzimidazole + 45.354 H2O + 41.2491 phosphate + 0.18489 Diphosphate  (cytosol)

18. Dimethyl sulfoxide reductase (Menaquinol 8) (DMSOR1), EC 1.8.5.3
   Dimethyl sulfoxide + Menaquinol 8 → Dimethyl sulfide + H2O + Menaquinone 8  (cytosol)
   Genes: ECNG_RS06960 and ECNG_RS06950 and ECNG_RS06955
   MetaNetX MNXR26703

19. Dimethyl sulfoxide reductase (Menaquinol), periplasmatic (DMSORmqpp)
   Dimethyl sulfoxide [periplasm] + Menaquinol 8 [cytosol] → Dimethyl sulfide [periplasm] + H2O [periplasm] + Menaquinone 8 [cytosol]

20. Ammonia-forming cytochrome c nitrite reductase, periplasmic (Menaquinol), periplasmatic (NO2rPmqpp)
   2 H+ [periplasm] + 3 Menaquinol 8 [cytosol] + Nitrite [periplasm] → 2 H2O [periplasm] + 3 Menaquinone 8 [cytosol] + Ammonium [periplasm]

21. Nitrate reductase (Menaquinol-8), periplasmatic (NO3R2pp)
   2 H+ [cytosol] + Menaquinol 8 [cytosol] + Nitrate [cytosol] → H2O [cytosol] + 2 H+ [periplasm] + Menaquinone 8 [cytosol] + Nitrite [cytosol]

22. Cytochrome c nitrite reductase (NTRIR5), EC 1.7.2.2
   6 Ferricytochrome c + 2 H2O + Ammonium ⇌ 6 Ferrocytochrome C + 8 H+ + Nitrite  (cytosol)
   Genes: ECNG_RS26250
   MetaNetX MNXR93873

23. Respiratory nitrate reductase, periplasmic (Menaquinol), periplasmatic (NO3rPmqpp)
   Menaquinol 8 [cytosol] + Nitrate [periplasm] → H2O [periplasm] + Menaquinone 8 [cytosol] + Nitrite [periplasm]

24. Ammonia-forming cytochrome c nitrite reductase, periplasmic (Ubiquinol), periplasmatic (NO2rPuqpp)
   2 H+ [periplasm] + Nitrite [periplasm] + 3 Ubiquinol-8 [cytosol] → 2 H2O [periplasm] + Ammonium [periplasm] + 3 Ubiquinone-8 [cytosol]

25. Trimethylamine N-oxide reductase (menaquinol 8) (TMAOR1), EC 1.6.6.9
   H+ + Menaquinol 8 + Trimethylamine N-oxide → H2O + Menaquinone 8 + trimethylamine  (cytosol)
   Genes: ECNG_RS06960 and ECNG_RS06950 and ECNG_RS06955
   MetaNetX MNXR26708

26. Trimethylamine N-oxide reductase menaquinol 8 (extracellular) irreversible, periplasmatic (TMAOR1epp)
   H+ [periplasm] + Menaquinol 8 [cytosol] + Trimethylamine N-oxide [periplasm] → H2O [periplasm] + Menaquinone 8 [cytosol] + trimethylamine [periplasm]

27. Trimethylamine N-oxide reductase demethylmenaquinol 8 (extracellular), periplasmatic (TMAOR2epp)
   2-Demethylmenaquinol 8 [cytosol] + H+ [periplasm] + Trimethylamine N-oxide [periplasm] ⇌ 2-Demethylmenaquinone 8 [cytosol] + H2O [periplasm] + trimethylamine [periplasm]

28. Hydrogenase (Demethylmenaquinone-8: 2 protons) (HYD3), EC 1.12.99.6
   2-Demethylmenaquinone 8 + Hydrogen → 2-Demethylmenaquinol 8  (cytosol)
   Genes: (ECNG_RS19925 or ECNG_RS07375) and (ECNG_RS07380 or ECNG_RS19910)
   MetaNetX MNXR69268

29. Dimethyl sulfoxide reductase (Demethylmenaquinol 8) (DMSOR2), EC 1.8.5.3
   2-Demethylmenaquinol 8 + Dimethyl sulfoxide → 2-Demethylmenaquinone 8 + Dimethyl sulfide + H2O  (cytosol)
   Genes: ECNG_RS06950 and ECNG_RS06960 and ECNG_RS06955
   MetaNetX MNXR26772

30. NADH dehydrogenase (demethylmenaquinone-8 & 0 protons) (NADH9), EC 1.6.5.3
   2-Demethylmenaquinone 8 + H+ + NADH → 2-Demethylmenaquinol 8 + NAD+  (cytosol)
   Genes: ECNG_RS08045
   MetaNetX MNXR26765

31. Dimethyl sulfoxide reductase (2-demethylmenaquinone), periplasmatic (DMSORdmqpp)
   2-Demethylmenaquinol 8 [cytosol] + Dimethyl sulfoxide [periplasm] → 2-Demethylmenaquinone 8 [cytosol] + Dimethyl sulfide [periplasm] + H2O [periplasm]

32. Trimethylamine N-oxide reductase (demethylmenaquinol 8) (TMAOR2), EC 1.6.6.9
   2-Demethylmenaquinol 8 + H+ + Trimethylamine N-oxide → 2-Demethylmenaquinone 8 + H2O + trimethylamine  (cytosol)
   Genes: ECNG_RS06955 and ECNG_RS06950 and ECNG_RS06960
   MetaNetX MNXR26771

33. NADH dehydrogenase (ubiquinone-8 ) (NADH5), EC 1.6.5.3
   H+ + NADH + Ubiquinone-8 → NAD+ + Ubiquinol-8  (cytosol)
   Genes: ECNG_RS08045
   MetaNetX MNXR83430

34. NADH dehydrogenase (ubiquinone-8 & 3.5 protons), periplasmatic (NADH6pp)
   4.5 H+ [cytosol] + NADH [cytosol] + Ubiquinone-8 [cytosol] → 3.5 H+ [periplasm] + NAD+ [cytosol] + Ubiquinol-8 [cytosol]

35. Nitrate reductase (Ubiquinol-8), periplasmatic (NO3R1pp)
   2 H+ [cytosol] + Nitrate [cytosol] + Ubiquinol-8 [cytosol] → H2O [cytosol] + 2 H+ [periplasm] + Nitrite [cytosol] + Ubiquinone-8 [cytosol]

36. Respiratory nitrate reductase, periplasmic (Ubiquinol), periplasmatic (NO3rPuqpp)
   Nitrate [periplasm] + Ubiquinol-8 [cytosol] → H2O [periplasm] + Nitrite [periplasm] + Ubiquinone-8 [cytosol]

Genes: ECNG_RS06960, ECNG_RS06950, ECNG_RS06955, ECNG_RS07150, ECNG_RS25160, ECNG_RS19925, ECNG_RS07375, ECNG_RS07380, ECNG_RS19910, ECNG_RS08045, ECNG_RS26250